Purine metabolism in Sulfolobus islandicus (strain Y.G.57.14 / Yellowstone #1)
Subsystem of Path2Models BMID000000141514, a genome-scale metabolic model of Sulfolobus islandicus (strain Y.G.57.14 / Yellowstone #1). It holds 54 reactions and 98 genes.
The model assigns no subsystems; reactions are grouped by the KEGG pathway of their KEGG reaction, so a group may be only a fragment of its pathway. Arrows are two-way because the pipeline did not curate directions.

- pyruvate + ATP ⇌ H(+) + ADP + phosphoenolpyruvate in the intracellular. ATP:pyruvate 2-O-phosphotransferase (EC 2.7.1.40), encoded by pyk [YG5714_1227] or ndk [YG5714_1984] or ppsA [YG5714_1330] or MetaCyc_GHF0_1266_MONOMER.
- H(+) + pyruvate + GTP ⇌ H(+) + GDP(2-) + phosphoenolpyruvate in the intracellular. GTP:pyruvate 2-O-phosphotransferase (EC 2.7.1.40), encoded by pyk [YG5714_1227] or ndk [YG5714_1984].
- thioredoxin + GDP(2-) ⇌ thioredoxin disulfide + H2O + dGDP in the intracellular. 2'-Deoxyguanosine 5'-diphosphate:oxidized-thioredoxin 2'-oxidoreductase (EC 1.17.4.1), encoded by YG5714_RS01445 [YG5714_0292] or YG5714_RS06235 [YG5714_1278] or MetaCyc_GHF0_296_MONOMER.
- H(+) + ATP + dGDP ⇌ dGTP(3-) + ADP in the intracellular. ATP:dGDP phosphotransferase (EC 2.7.4.6), encoded by ndk [YG5714_1984] or pyk [YG5714_1227] or MetaCyc_GHF0_2060_MONOMER.
- diphosphate(3-) + DNA ⇌ dGTP(3-) + DNA in the intracellular. Deoxyguanosine 5'-triphosphate:DNA deoxynucleotidyltransferase (DNA-directed) (EC 2.7.7.7), encoded by YG5714_RS04310 [YG5714_0886] or priL [YG5714_1575] or YG5714_RS07735 [YG5714_1580] or YG5714_RS10655 [YG5714_2166].
- H2O + dGTP(3-) ⇌ H(+) + diphosphate(3-) + dGMP(2-) in the intracellular. 2'-Deoxyguanosine 5'-triphosphate diphosphohydrolase (EC 3.5.4.25, 3.6.1.-, 3.6.1.19, 3.6.1.23, 3.6.1.55, 3.6.1.56), encoded by YG5714_RS08740 [YG5714_1791].
- H2O + L-glutamine zwitterion + 5-phosphoribosyl diphosphate ⇌ diphosphate(3-) + 5-phosphonato-D-ribosylaminium(1-) + L-glutamate in the intracellular. 5-phosphoribosylamine:diphosphate phospho-alpha-D-ribosyltransferase (glutamate-amidating) (EC 2.4.2.14), encoded by YG5714_RS07360 [YG5714_1505] or purF [YG5714_1506] or MetaCyc_GHF0_1562_MONOMER or MetaCyc_GHF0_1561_MONOMER.
- H2O + 5'-xanthylate(2-) + ATP + L-glutamine zwitterion ⇌ 2 H(+) + diphosphate(3-) + GMP(3-) + AMP + L-glutamate in the intracellular. Xanthosine-5'-phosphate:L-glutamine amido-ligase (AMP-forming) (EC 6.3.4.1, 6.3.5.2), encoded by YG5714_RS01195 [YG5714_0243] or YG5714_RS11135 [YG5714_2261] or MetaCyc_GHF0_246_MONOMER or MetaCyc_GHF0_1618_MONOMER.
- H2O + ATP + L-glutamine zwitterion + N(2)-formyl-N(1)-(5-phospho-D-ribosyl)glycinamide(2-) ⇌ H(+) + 2-(Formamido)-N1-(5-prime-phosphoribosyl)acetamidine + ADP + L-glutamate + phosphate in the intracellular. 5'-Phosphoribosylformylglycinamide:L-glutamine amido-ligase (ADP-forming) (EC 6.3.5.3), encoded by purL [YG5714_1507] or purQ [YG5714_1508] or MetaCyc_GHF0_1563_MONOMER or MetaCyc_GHF0_1564_MONOMER.
- H(+) + ATP + 2-(Formamido)-N1-(5-prime-phosphoribosyl)acetamidine ⇌ H(+) + 5-amino-1-(5-phosphonato-D-ribosyl)imidazol-3-ium + ADP + phosphate in the intracellular. 2-(Formamido)-N1-(5-phosphoribosyl)acetamidine cyclo-ligase (ADP-forming) (EC 6.3.3.1), encoded by purM [YG5714_1503] or MetaCyc_GHF0_2258_MONOMER or MetaCyc_GHF0_1559_MONOMER.
- 2 H(+) + 5-carboxylatoamino-1-(5-O-phosphonato-D-ribosyl)imidazole(3-) + ADP + phosphate ⇌ ATP + 5-amino-1-(5-phosphonato-D-ribosyl)imidazol-3-ium + bicarbonate in the intracellular. 5-amino-1-(5-phospho-D-ribosyl)imidazole:carbon-dioxide ligase (ADP-forming) (EC 6.3.4.18), encoded by YG5714_RS05565 [YG5714_1149].
- 2 H(+) + 5-amino-1-(5-phosphonato-D-ribosyl)imidazole-4-carboxylate ⇌ CO(2) + 5-amino-1-(5-phosphonato-D-ribosyl)imidazol-3-ium in the intracellular. 1-(5-phospho-D-ribosyl)-5-amino-4-imidazolecarboxylate carboxy-lyase (EC 4.1.1.21), encoded by MetaCyc_GHF0_1183_MONOMER or MetaCyc_GHF0_1184_MONOMER or MetaCyc_GHF0_2308_MONOMER.
- 2 H(+) + carbamoyl phosphate(2-) + ADP ⇌ CO(2) + NH4(+) + ATP in the intracellular. ATP:carbamate phosphotransferase (EC 2.7.2.2), no gene assigned.
- 2 H(+) + diphosphate(3-) + GMP(3-) + AMP ⇌ NH4(+) + 5'-xanthylate(2-) + ATP in the intracellular. Xanthosine-5'-phosphate:ammonia ligase (AMP-forming) (EC 6.3.4.1, 6.3.5.2), encoded by YG5714_RS01195 [YG5714_0243] or YG5714_RS11135 [YG5714_2261] or MetaCyc_GHF0_246_MONOMER.
- H(+) + diphosphate(3-) + 5'-xanthylate(2-) ⇌ XTP(3-) + H2O in the intracellular. XTP pyrophosphohydrolase (EC 3.6.1.-, 3.6.1.19), encoded by YG5714_RS08740 [YG5714_1791] or MetaCyc_GHF0_1855_MONOMER.
- H2O + GTP ⇌ H(+) + diphosphate(3-) + GMP(3-) in the intracellular. GTP diphosphohydrolase (diphosphate-forming) (EC 3.5.4.25, 3.6.1.19, 3.6.1.55, 3.6.1.8, 3.6.1.9), encoded by YG5714_RS08740 [YG5714_1791].
- ATP ⇌ diphosphate(3-) + 3',5'-cyclic AMP(1-) in the intracellular. ATP diphosphate-lyase (cyclizing; 3',5'-cyclic-AMP-forming) (EC 4.6.1.1), encoded by cyaB [YG5714_1963] or MetaCyc_GHF0_2038_MONOMER.
- ATP + A 3'-phosphopolynucleotide ⇌ diphosphate(3-) + A 3'-phosphopolynucleotide in the intracellular. ATP:polynucleotide adenylyltransferase (EC 2.7.7.19, 2.7.7.48, 2.7.7.6), encoded by YG5714_RS06385 [YG5714_1308] or YG5714_RS06790 [YG5714_1386] or YG5714_RS08675 [YG5714_1777] or spt4 [YG5714_1805] or YG5714_RS08815 [YG5714_1806] or YG5714_RS09435 [YG5714_1926] or YG5714_RS09520 [YG5714_1941] or YG5714_RS09760 [YG5714_1986] or YG5714_RS09765 [YG5714_1987] or rpoA1 [YG5714_1988] or rpoA2 [YG5714_1989] or YG5714_RS10695 [YG5714_2174] or YG5714_RS10715 [YG5714_2178] or YG5714_RS07490 [YG5714_1531] or YG5714_RS09440 [YG5714_1927] or YG5714_RS09445 [YG5714_1928].
- A 3'-phosphopolynucleotide + GTP ⇌ diphosphate(3-) + A 3'-phosphopolynucleotide in the intracellular. GTP:RNA guanylyltransferase (DNA-directed) (EC 2.7.7.48, 2.7.7.6), encoded by YG5714_RS06385 [YG5714_1308] or YG5714_RS06790 [YG5714_1386] or YG5714_RS08675 [YG5714_1777] or spt4 [YG5714_1805] or YG5714_RS08815 [YG5714_1806] or YG5714_RS09435 [YG5714_1926] or YG5714_RS09520 [YG5714_1941] or YG5714_RS09760 [YG5714_1986] or YG5714_RS09765 [YG5714_1987] or rpoA1 [YG5714_1988] or rpoA2 [YG5714_1989] or YG5714_RS10695 [YG5714_2174] or YG5714_RS10715 [YG5714_2178] or YG5714_RS07490 [YG5714_1531] or YG5714_RS09440 [YG5714_1927] or YG5714_RS09445 [YG5714_1928].
- diphosphate(3-) + DNA ⇌ dATP + DNA in the intracellular. Deoxyadenosine 5'-triphosphate:DNA deoxynucleotidyltransferase (DNA-directed) (EC 2.7.7.7), encoded by YG5714_RS04310 [YG5714_0886] or priL [YG5714_1575] or YG5714_RS07735 [YG5714_1580] or YG5714_RS10655 [YG5714_2166].
- ATP + dADP ⇌ dATP + ADP in the intracellular. ATP:dADP phosphotransferase (EC 2.7.4.6), encoded by ndk [YG5714_1984] or pyk [YG5714_1227] or MetaCyc_GHF0_2060_MONOMER.
- pyruvate + dATP ⇌ H(+) + dADP + phosphoenolpyruvate in the intracellular. dATP:pyruvate 2-O-phosphotransferase (EC 2.7.1.40), encoded by pyk [YG5714_1227] or ndk [YG5714_1984].
- thioredoxin + ADP ⇌ thioredoxin disulfide + H2O + dADP in the intracellular. 2'-Deoxyadenosine 5'-diphosphate:oxidized-thioredoxin 2'-oxidoreductase (EC 1.17.4.1), encoded by YG5714_RS01445 [YG5714_0292] or YG5714_RS06235 [YG5714_1278].
- dADP + ADP ⇌ ATP + dAMP in the intracellular. ATP:dAMP phosphotransferase (EC 2.7.4.11, 2.7.4.3), encoded by YG5714_RS07050 [YG5714_1439].
- pyruvate + dGTP(3-) ⇌ H(+) + dGDP + phosphoenolpyruvate in the intracellular. dGTP:pyruvate 2-O-phosphotransferase (EC 2.7.1.40), encoded by pyk [YG5714_1227] or ndk [YG5714_1984].
- H(+) + ATP + sulfate ⇌ diphosphate(3-) + adenosine 5'-phosphosulfate in the intracellular. ATP:sulfate adenylyltransferase (EC 2.7.7.4), encoded by sat [YG5714_2563] or MetaCyc_GHF0_2071_MONOMER or MetaCyc_GHF0_2662_MONOMER.
- H2O + ITP(3-) ⇌ H(+) + diphosphate(3-) + IMP(2-) in the intracellular. Inosine 5'-triphosphate pyrophosphohydrolase (EC 3.6.1.-, 3.6.1.19, 3.6.1.8), encoded by YG5714_RS08740 [YG5714_1791] or MetaCyc_GHF0_1855_MONOMER.
- H(+) + IMP(2-) + L-aspartate(1-) + GTP ⇌ 2 H(+) + GDP(2-) + N(6)-(1,2-dicarboxylatoethyl)-AMP(4-) + phosphate in the intracellular. IMP:L-aspartate ligase (GDP-forming) (EC 6.3.4.4), encoded by YG5714_RS09685 [YG5714_1972] or MetaCyc_GHF0_2047_MONOMER.
- AMP + fumarate(2-) ⇌ N(6)-(1,2-dicarboxylatoethyl)-AMP(4-) in the intracellular. N6-(1,2-dicarboxyethyl)AMP AMP-lyase (fumarate-forming) (EC 4.3.2.2), encoded by purB [YG5714_1975] or MetaCyc_GHF0_2050_MONOMER.
- H(+) + GTP + ADP ⇌ ATP + GDP(2-) in the intracellular. ATP:GDP phosphotransferase (EC 2.7.4.6, 2.7.4.8), encoded by ndk [YG5714_1984] or pyk [YG5714_1227].
- H(+) + H2O + GTP ⇌ H(+) + GDP(2-) + phosphate in the intracellular. GTP phosphohydrolase (EC 3.6.1.15, 3.6.1.3, 3.6.1.5, 3.6.5.-, 3.6.5.1, 3.6.5.2, 3.6.5.3, 3.6.5.4, 3.6.5.5, 3.6.5.6, 3.6.5.n1), encoded by MetaCyc_GHF0_1207_MONOMER.
- dITP + H2O ⇌ H(+) + diphosphate(3-) + dIMP in the intracellular. 2'-Deoxyinosine-5'-triphosphate pyrophosphohydrolase (EC 3.6.1.-, 3.6.1.19), encoded by YG5714_RS08740 [YG5714_1791] or MetaCyc_GHF0_1855_MONOMER.
- diphosphate(3-) + 3',5'-cyclic GMP(1-) ⇌ GTP in the intracellular. GTP diphosphate-lyase (cyclizing; 3',5'-cyclic-GMP-forming) (EC 4.6.1.1, 4.6.1.2), encoded by cyaB [YG5714_1963].
- H(+) + N(1)-(5-phospho-D-ribosyl)glycinamide(1-) + ADP + phosphate ⇌ glycine + ATP + 5-phosphonato-D-ribosylaminium(1-) in the intracellular. 5-Phospho-D-ribosylamine:glycine ligase (ADP-forming) (EC 6.3.4.13), encoded by purD [YG5714_1504] or MetaCyc_GHF0_1560_MONOMER.
- H(+) + AMP + 5-phosphoribosyl diphosphate ⇌ ATP + D-ribose 5-phosphate in the intracellular. ATP:D-ribose-5-phosphate diphosphotransferase (EC 2.7.6.1), encoded by prs [YG5714_1172] or MetaCyc_GHF0_1208_MONOMER.
- alpha-D-ribose 1-phosphate(2-) ⇌ D-ribose 5-phosphate in the intracellular. D-Ribose 1,5-phosphomutase (EC 5.4.2.2, 5.4.2.7), encoded by glmM [YG5714_2049].
- H2O + ADP-D-ribose ⇌ 2 H(+) + AMP + D-ribose 5-phosphate in the intracellular. ADP-ribose ribophosphohydrolase (EC 3.6.1.-, 3.6.1.13, 3.6.1.21, 3.6.1.53), encoded by YG5714_RS14500 [YG5714_2964].
- (2S)-2-[5-amino-1-(5-O-phosphonato-beta-D-ribosyl)imidazole-4-carboxamido]succinate ⇌ 5-amino-1-(5-phospho-D-ribosyl)imidazole-4-carboxamide(2-) + fumarate(2-) in the intracellular. 1-(5'-Phosphoribosyl)-5-amino-4-(N-succinocarboxamide)-imidazole AMP-lyase (EC 4.3.2.2), encoded by purB [YG5714_1975] or MetaCyc_GHF0_2050_MONOMER.
- ATP + 5-amino-1-(5-phospho-D-ribosyl)imidazole-4-carboxamide(2-) + formate ⇌ 5-formamido-1-(5-phospho-D-ribosyl)imidazole-4-carboxamide(2-) + ADP + phosphate in the intracellular. 5-formaminoimidazole-4-carboxamide-1-beta-D-ribofuranosyl 5'-monophosphate synthetase (EC 6.3.4.-), encoded by YG5714_RS09690 [YG5714_1973] or YG5714_RS09695 [YG5714_1974] or MetaCyc_GHF0_2049_MONOMER.
- 10-formyltetrahydrofolate(2-) + 5-amino-1-(5-phospho-D-ribosyl)imidazole-4-carboxamide(2-) ⇌ 5-formamido-1-(5-phospho-D-ribosyl)imidazole-4-carboxamide(2-) + (6S)-5,6,7,8-tetrahydrofolate in the intracellular. 10-Formyltetrahydrofolate:5'-phosphoribosyl-5-amino-4-imidazolecarboxamide formyltransferase (EC 2.1.2.3), encoded by YG5714_RS09690 [YG5714_1973] or YG5714_RS09695 [YG5714_1974] or purT [YG5714_2216].
- H(+) + N(2)-formyl-N(1)-(5-phospho-D-ribosyl)glycinamide(2-) + (6S)-5,6,7,8-tetrahydrofolate ⇌ 10-formyltetrahydrofolate(2-) + N(1)-(5-phospho-D-ribosyl)glycinamide(1-) in the intracellular. 10-Formyltetrahydrofolate:5'-phosphoribosylglycinamide formyltransferase (EC 2.1.2.2), encoded by purT [YG5714_2216].
- H(+) + (2S)-2-[5-amino-1-(5-O-phosphonato-beta-D-ribosyl)imidazole-4-carboxamido]succinate + ADP + phosphate ⇌ ATP + L-aspartate(1-) + 5-amino-1-(5-phosphonato-D-ribosyl)imidazole-4-carboxylate in the intracellular. 1-(5-Phosphoribosyl)-5-amino-4-carboxyimidazole:L-aspartate ligase (ADP-forming) (EC 6.3.2.6), encoded by purC [YG5714_1510] or MetaCyc_GHF0_1566_MONOMER.
- 5-amino-1-(5-phosphonato-D-ribosyl)imidazole-4-carboxylate ⇌ 5-carboxylatoamino-1-(5-O-phosphonato-D-ribosyl)imidazole(3-) in the intracellular. 5-carboxyamino-1-(5-phospho-D-ribosyl)imidazole carboxymutase (EC 5.4.99.18), encoded by purE [YG5714_1150].
- ATP + ADP ⇌ ATP + ADP in the intracellular. ATP:ADP phosphatransferase (EC 2.4.2.12, 2.7.4.6, 3.6.4.10), encoded by ndk [YG5714_1984] or pyk [YG5714_1227].
- AMP + ATP ⇌ 2 ADP in the intracellular. ATP:AMP phosphotransferase (EC 2.7.4.3), encoded by YG5714_RS07050 [YG5714_1439] or MetaCyc_GHF0_1212_MONOMER or MetaCyc_GHF0_1493_MONOMER.
- H2O + adenosine ⇌ adenine + beta-D-ribose in the intracellular. Adenosine ribohydrolase (EC 3.2.2.1, 3.2.2.7, 3.2.2.8), encoded by YG5714_RS00275 [YG5714_0057] or YG5714_RS08255 [YG5714_1692].
- H2O + inosine ⇌ hypoxanthine + beta-D-ribose in the intracellular. Inosine ribohydrolase (EC 3.2.2.1, 3.2.2.2, 3.2.2.8), encoded by YG5714_RS00275 [YG5714_0057] or YG5714_RS08255 [YG5714_1692].
- H2O + guanosine ⇌ guanine + beta-D-ribose in the intracellular. Guanosine ribohydrolase (EC 3.2.2.1, 3.2.2.2, 3.2.2.8), encoded by YG5714_RS00275 [YG5714_0057] or YG5714_RS08255 [YG5714_1692].
- H2O + xanthosine ⇌ 9H-xanthine + beta-D-ribose in the intracellular. Xanthosine ribohydrolase (EC 3.2.2.1), encoded by YG5714_RS00275 [YG5714_0057] or YG5714_RS08255 [YG5714_1692].
- adenosine + phosphate ⇌ adenine + alpha-D-ribose 1-phosphate(2-) in the intracellular. Adenosine:phosphate alpha-D-ribosyltransferase (EC 2.4.2.1, 2.4.2.28), encoded by YG5714_RS00275 [YG5714_0057] or YG5714_RS08255 [YG5714_1692].
- H(+) + ATP + IDP ⇌ ITP(3-) + ADP in the intracellular. ATP:IDP phosphotransferase (EC 2.7.4.6), encoded by ndk [YG5714_1984].
- 2 H(+) + guanosine 3',5'-bis(diphosphate) + phosphate ⇌ H(+) + guanosine 3'-diphosphate 5'-triphosphate + H2O in the intracellular. guanosine 3'-diphosphate 5'-triphosphate 5'-phosphohydrolase (EC 3.6.1.11, 3.6.1.40), encoded by YG5714_RS01830 [YG5714_0371].
- dIDP + ATP ⇌ dITP + ADP in the intracellular. ATP:dIDP phosphotransferase (EC 2.7.4.6), encoded by ndk [YG5714_1984].
- H2O + ATP ⇌ H(+) + ADP + phosphate in the intracellular. ATP phosphohydrolase (EC 3.6.3.6), encoded by YG5714_RS14520 [YG5714_2968] or YG5714_RS07665 [YG5714_1566] or YG5714_RS07675 [YG5714_1568] or YG5714_RS07680 [YG5714_1569] or YG5714_RS07685 [YG5714_1570] or YG5714_RS07690 [YG5714_1571] or YG5714_RS07695 [YG5714_1572] or YG5714_RS07700 [YG5714_1573] or MetaCyc_GHF0_218_MONOMER or MetaCyc_GHF0_1866_MONOMER or MetaCyc_GHF0_2019_MONOMER or MetaCyc_GHF0_2165_MONOMER or MetaCyc_GHF0_432_MONOMER or MetaCyc_GHF0_478_MONOMER or MetaCyc_GHF0_700_MONOMER or MetaCyc_GHF0_730_MONOMER or MetaCyc_GHF0_1301_MONOMER or MetaCyc_GHF0_1617_MONOMER or MetaCyc_GHF0_1623_MONOMER or MetaCyc_GHF0_2361_MONOMER.

Genes: pyk, ndk, ppsA, MetaCyc_GHF0_1266_MONOMER, prs, MetaCyc_GHF0_1208_MONOMER, glmM, YG5714_RS01445, YG5714_RS06235, MetaCyc_GHF0_296_MONOMER, YG5714_RS07360, purF, MetaCyc_GHF0_1562_MONOMER, MetaCyc_GHF0_1561_MONOMER, purD, MetaCyc_GHF0_1560_MONOMER, purT, purM, MetaCyc_GHF0_2258_MONOMER, MetaCyc_GHF0_1559_MONOMER, purB, MetaCyc_GHF0_2050_MONOMER, purC, MetaCyc_GHF0_1566_MONOMER, cyaB, MetaCyc_GHF0_2038_MONOMER, YG5714_RS06385, YG5714_RS06790, YG5714_RS08675, spt4, YG5714_RS08815, YG5714_RS09435, YG5714_RS09520, YG5714_RS09760, YG5714_RS09765, rpoA1, rpoA2, YG5714_RS10695, YG5714_RS10715, YG5714_RS07490, YG5714_RS09440, YG5714_RS09445, YG5714_RS04310, priL, YG5714_RS07735, YG5714_RS10655, MetaCyc_GHF0_2060_MONOMER, YG5714_RS07050, MetaCyc_GHF0_1212_MONOMER, MetaCyc_GHF0_1493_MONOMER, YG5714_RS09685, MetaCyc_GHF0_2047_MONOMER, YG5714_RS00275, YG5714_RS08255, YG5714_RS01195, YG5714_RS11135, MetaCyc_GHF0_246_MONOMER, MetaCyc_GHF0_1618_MONOMER, YG5714_RS01830, sat, MetaCyc_GHF0_2071_MONOMER, MetaCyc_GHF0_2662_MONOMER, purL, purQ, MetaCyc_GHF0_1563_MONOMER, MetaCyc_GHF0_1564_MONOMER, YG5714_RS08740, MetaCyc_GHF0_1855_MONOMER, YG5714_RS14500, YG5714_RS14520, YG5714_RS07665, YG5714_RS07675, YG5714_RS07680, YG5714_RS07685, YG5714_RS07690, YG5714_RS07695, YG5714_RS07700, MetaCyc_GHF0_218_MONOMER, MetaCyc_GHF0_1866_MONOMER, MetaCyc_GHF0_2019_MONOMER, MetaCyc_GHF0_2165_MONOMER, MetaCyc_GHF0_432_MONOMER, MetaCyc_GHF0_478_MONOMER, MetaCyc_GHF0_700_MONOMER, MetaCyc_GHF0_730_MONOMER, MetaCyc_GHF0_1301_MONOMER, MetaCyc_GHF0_1617_MONOMER, MetaCyc_GHF0_1623_MONOMER, MetaCyc_GHF0_2361_MONOMER, YG5714_RS09690, YG5714_RS09695, MetaCyc_GHF0_2049_MONOMER, YG5714_RS05565, purE, MetaCyc_GHF0_1207_MONOMER, MetaCyc_GHF0_1183_MONOMER, MetaCyc_GHF0_1184_MONOMER, MetaCyc_GHF0_2308_MONOMER